Exopolysaccharide biosynthesis - Halomonas sp. SF2003
KEGG pathway haf00543
Organism: Halomonas sp. SF2003 (Prokaryotes > Bacteria > other Gammaproteobacteria > Halomonas)
The steps and any description are KEGG's general ones. This genome's genes are matched to them by orthology.
Class: Metabolism > Glycan biosynthesis and metabolism

[Genes]
* cysE (C8233_14070): serine O-acetyltransferase [K00640; EC 2.3.1.30]
